One subsystem of 1529.18 (emmamglass/ProbioticsAndWomensHealth), a genome-scale metabolic model of Clostridium cadaveris: 63 reactions and 60 genes.
The model file names no subsystems; reactions are grouped by the subsystem or pathway that their identifiers have in BiGG, VMH, KEGG or MetaCyc, so a group may be only a fragment of its pathway.
Gene identifiers with a prefix, such as mwo:MWSIV6_0031, appear to be sequence matches in KEGG and can belong to other species.

1. 5'-Nucleotidase (Dcmp), EC 3.1.3.-, 3.1.3.5
   dCMP + H2O => Deoxycytidine + Phosphate  (cytosol)
   Genes: mwo:MWSIV6_0031 or bpro:PMF13cell1_04066 or pswu:SY83_03090 or cbk:CLL_A2994 or cale:FDN13_04445 or pof:GS400_05415

2. Deoxycytidine aminohydrolase, EC 3.5.4.14, 3.5.4.5
   H2O + H+ + Deoxycytidine <=> NH3 + Deoxyuridine  (cytosol)
   Genes: cchv:BTM20_05425 or fpr:FP2_09840

3. ATP:deoxyuridine 5'-phosphotransferase, EC 2.7.1.21
   ATP + Deoxyuridine <=> ADP + H+ + dUMP  (cytosol)
   Genes: cpe:CPE2204

4. 5'-Nucleotidase (Dump), EC 3.1.3.5
   dUMP + H2O => Deoxyuridine + Phosphate  (cytosol)
   Genes: mwo:MWSIV6_0031 or bpro:PMF13cell1_04066 or pswu:SY83_03090 or cbk:CLL_A2994 or cale:FDN13_04445 or pof:GS400_05415

5. deoxyuridine:orthophosphate 2-deoxy-D-ribosyltransferase, EC 2.4.2.1, 2.4.2.23, 2.4.2.3
   Phosphate + Deoxyuridine <=> Uracil + deoxyribose-1-phosphate  (cytosol)
   Genes: cpf:CPF_2062 or aarg:Aargi30884_26290

6. UMP diphosphorylase, EC 2.4.2.9
   Uracil + PRPP => PPi + H+ + UMP  (cytosol)
   Genes: csq:CSCA_3924 or cia:BEN51_03970

7. Rxnqt-4150, EC 3.1.3.5
   UMP + H2O => Uridine + Phosphate  (cytosol)
   Genes: mwo:MWSIV6_0031 or bpro:PMF13cell1_04066 or pswu:SY83_03090 or cbk:CLL_A2994 or cale:FDN13_04445 or pof:GS400_05415

8. Uridine:Phosphate Alpha-D-Ribosyltransferase, EC 2.4.2.2, 2.4.2.3
   Phosphate + Uridine <=> Uracil + Ribose 1-phosphate  (cytosol)
   Genes: cpf:CPF_2062

9. Uracil,Fmnh2:Oxygen Oxidoreductase (Uracil Hydroxylating, Ring-Opening), EC 1.14.99.46
   O2 + Uracil + FMNH2 => (2Z)-3-(carbamoylamino)prop-2-eneperoxoic acid + FMN  (cytosol)
   Genes: psyr:N018_20705

10. (Z)-3-ureidoacrylate-peracid amidohydrolase, EC 3.5.1.-, 3.5.1.110
   H2O + (2Z)-3-(carbamoylamino)prop-2-eneperoxoic acid <=> (2Z)-3-aminoprop-2-eneperoxoic acid + Carbamate + H+  (cytosol)
   Genes: aff:H3L97_02205

11. Cytidine:orthophosphate alpha-D-ribosyltransferase, EC 2.4.2.2
   Cytosine + Ribose 1-phosphate => Phosphate + Cytidine  (cytosol)
   Genes: cpf:CPF_2062

12. dCTP:cytidine 5'-phosphotransferase, EC 2.7.1.48
   dCTP + Cytidine <=> CMP + H+ + dCDP  (cytosol)
   Genes: cah:CAETHG_2385 or cbi:CLJ_B2784

13. 2'-Deoxycytidine diphosphate:oxidized-thioredoxin 2'-oxidoreductase, EC 1.17.4.1
   CDP + trdrd <=> dCDP + H2O + trdox  (cytosol)
   Genes: oat:OAN307_c37770 or abi:Aboo_1160 or clo:HMPREF0868_0098 or hhw:NCTC503_02107 or sox:TM7x_00225

14. dCTP:uridine 5'-phosphotransferase, EC 2.7.1.48
   Uridine + dCTP <=> H+ + UMP + dCDP  (cytosol)
   Genes: cah:CAETHG_2385 or cbi:CLJ_B2784

15. ITP:uridine 5'-phosphotransferase, EC 2.7.1.48
   ITP + Uridine <=> H+ + IDP + UMP  (cytosol)
   Genes: cah:CAETHG_2385 or cbi:CLJ_B2784

16. ITP:cytidine 5'-phosphotransferase, EC 2.7.1.48
   ITP + Cytidine <=> CMP + H+ + IDP  (cytosol)
   Genes: cah:CAETHG_2385 or cbi:CLJ_B2784

17. dUTP:uridine 5'-phosphotransferase, EC 2.7.1.48
   Uridine + dUTP <=> H+ + UMP + dUDP  (cytosol)
   Genes: cah:CAETHG_2385 or cbi:CLJ_B2784

18. dGTP:uridine 5'-phosphotransferase, EC 2.7.1.48
   dGTP + Uridine <=> H+ + UMP + dGDP  (cytosol)
   Genes: cah:CAETHG_2385 or cbi:CLJ_B2784

19. GTP:uridine 5'-phosphotransferase, EC 2.7.1.48
   GTP + Uridine <=> GDP + H+ + UMP  (cytosol)
   Genes: cah:CAETHG_2385 or cbi:CLJ_B2784

20. UTP:uridine 5'-phosphotransferase, EC 2.7.1.48
   UTP + Uridine <=> UDP + H+ + UMP  (cytosol)
   Genes: cah:CAETHG_2385 or cbi:CLJ_B2784

21. dTTP:uridine 5'-phosphotransferase, EC 2.7.1.48
   Uridine + TTP <=> H+ + UMP + dTDP  (cytosol)
   Genes: cah:CAETHG_2385 or cbi:CLJ_B2784

22. ATP:uridine 5'-phosphotransferase, EC 2.7.1.48
   ATP + Uridine <=> ADP + H+ + UMP  (cytosol)
   Genes: cah:CAETHG_2385 or cbi:CLJ_B2784

23. dATP:uridine 5'-phosphotransferase, EC 2.7.1.48
   dATP + Uridine <=> H+ + UMP + dADP  (cytosol)
   Genes: cah:CAETHG_2385 or cbi:CLJ_B2784

24. Ump Kinase, EC 2.7.4.14, 2.7.4.22, 2.7.4.4
   ATP + H+ + UMP <=> ADP + UDP  (cytosol)
   Genes: cpe:CPE1084 or cbt:CLH_1211

25. dATP:cytidine 5'-phosphotransferase, EC 2.7.1.48
   dATP + Cytidine <=> CMP + H+ + dADP  (cytosol)
   Genes: cah:CAETHG_2385 or cbi:CLJ_B2784

26. dTTP:cytidine 5'-phosphotransferase, EC 2.7.1.48
   TTP + Cytidine <=> dTDP + CMP + H+  (cytosol)
   Genes: cah:CAETHG_2385 or cbi:CLJ_B2784

27. Thymidylate Kinase, EC 2.7.4.12, 2.7.4.13, 2.7.4.9
   ATP + H+ + dTMP <=> ADP + dTDP  (cytosol)
   Genes: ace:Acel_1971 or cbut:ATN24_02215

28. dGTP:cytidine 5'-phosphotransferase, EC 2.7.1.48
   dGTP + Cytidine <=> CMP + H+ + dGDP  (cytosol)
   Genes: cah:CAETHG_2385 or cbi:CLJ_B2784

29. 2'-Deoxyuridine 5'-diphosphate:oxidized-thioredoxin, EC 1.17.4.1
   UDP + trdrd <=> H2O + dUDP + trdox  (cytosol)
   Genes: oat:OAN307_c37770 or abi:Aboo_1160 or clo:HMPREF0868_0098 or hhw:NCTC503_02107 or sox:TM7x_00225

30. dUTP:cytidine 5'-phosphotransferase, EC 2.7.1.48
   dUTP + Cytidine <=> CMP + H+ + dUDP  (cytosol)
   Genes: cah:CAETHG_2385 or cbi:CLJ_B2784

31. ATP:dUMP phosphotransferase, EC 2.7.4.4, 2.7.4.9
   ATP + H+ + dUMP <=> ADP + dUDP  (cytosol)
   Genes: ace:Acel_1971 or cbut:ATN24_02215

32. Thioredoxin Reductase (Nadph), EC 1.6.4.5, 1.8.1.9
   NADPH + H+ + trdox <=> NADP + trdrd  (cytosol)
   Genes: carg:RSJ17_15305 or chy:CHY_0560 or git:C6V83_10585 or ctc:CTC_02552

33. Cytidylate Kinase, EC 2.7.4.14, 2.7.4.25
   ATP + H+ + dCMP <=> ADP + dCDP  (cytosol)
   Genes: cpe:CPE1084

34. UTP:cytidine 5'-phosphotransferase, EC 2.7.1.48
   UTP + Cytidine <=> UDP + CMP + H+  (cytosol)
   Genes: cah:CAETHG_2385 or cbi:CLJ_B2784

35. ATP:cytidine 5'-phosphotransferase, EC 2.7.1.-, 2.7.1.213, 2.7.1.48
   ATP + Cytidine <=> ADP + CMP + H+  (cytosol)
   Genes: cah:CAETHG_2385 or cbi:CLJ_B2784

36. GTP:cytidine 5'-phosphotransferase, EC 2.7.1.-, 2.7.1.48
   GTP + Cytidine <=> GDP + CMP + H+  (cytosol)
   Genes: cah:CAETHG_2385 or cbi:CLJ_B2784

37. Cytidine Deaminase, EC 3.5.4.5
   H2O + H+ + Cytidine <=> NH3 + Uridine  (cytosol)
   Genes: cchv:BTM20_05425 or fpr:FP2_09840

38. Thymidine:Phosphate Deoxy-Alpha-D-Ribosyltransferase, EC 2.4.2.2, 2.4.2.4
   Phosphate + Thymidine <=> Thymine + deoxyribose-1-phosphate  (cytosol)
   Genes: cpf:CPF_2062

39. 5,10-Methylenetetrahydrofolate,Nadph:Dump C-Methyltransferase, EC 2.1.1.148
   5-10-Methylenetetrahydrofolate + FADH2 + dUMP <=> FAD + Tetrahydrofolate + dTMP  (cytosol)
   Genes: cbn:CbC4_0208

40. 5'-nucleotidase (dTMP), EC 3.1.3.35, 3.1.3.5
   dTMP + H2O => Thymidine + Phosphate  (cytosol)
   Genes: mwo:MWSIV6_0031 or bpro:PMF13cell1_04066 or pswu:SY83_03090 or cbk:CLL_A2994 or cale:FDN13_04445 or pof:GS400_05415

41. ATP:thymidine 5'-phosphotransferase, EC 2.7.1.21
   Thymidine + ATP <=> dTMP + ADP + H+  (cytosol)
   Genes: cpe:CPE2204

42. Dcmp Aminohydrolase, EC 3.5.4.12
   H2O + H+ + dCMP <=> NH3 + dUMP  (cytosol)
   Genes: csr:Cspa_c06160

43. Cytidine-5'-Monophosphate Phosphohydrolase, EC 3.1.3.5, 3.1.3.91
   CMP + H2O => Cytidine + Phosphate  (cytosol)
   Genes: mwo:MWSIV6_0031 or bpro:PMF13cell1_04066 or pswu:SY83_03090 or cbk:CLL_A2994 or cale:FDN13_04445 or pof:GS400_05415

44. 2',3'-Cyclic UMP 3'-nucleotidohydrolase, EC 3.1.4.16
   2',3'-Cyclic UMP + H2O <=> 3'-UMP + H+  (cytosol)
   Genes: ctet:BN906_02185 or cbv:U729_2172 or pswu:SY83_03090 or cale:FDN13_04445

45. 3'-nucleotidase (3'-UMP), EC 3.1.3.6
   H2O + 3'-UMP => Phosphate + Uridine  (cytosol)
   Genes: ctet:BN906_02185 or cbv:U729_2172 or pswu:SY83_03090 or cale:FDN13_04445

46. 2',3'-Cyclic CMP 3'-nucleotidohydrolase, EC 3.1.4.16
   2',3'-Cyclic CMP + H2O <=> 3'-CMP + H+  (cytosol)
   Genes: ctet:BN906_02185 or cbv:U729_2172 or pswu:SY83_03090 or cale:FDN13_04445

47. 3'-nucleotidase (3'-cMP), EC 3.1.3.6
   H2O + 3'-CMP => Phosphate + Cytidine  (cytosol)
   Genes: ctet:BN906_02185 or cbv:U729_2172 or pswu:SY83_03090 or cale:FDN13_04445

48. Beta-ureidopropionase, EC 3.5.1.6
   3-Ureidopropanoate + H2O + 2 H+ => beta-Alanine + CO2 + NH3  (cytosol)
   Genes: rbn:RBXJA2T_00395 or cbol:CGC65_17040

49. 3-Ureidoisobutyrate amidohydrolase, EC 3.5.1.6
   3-Ureidoisobutyrate + H2O + 2 H+ => L-3-Amino-isobutyrate + CO2 + NH3  (cytosol)
   Genes: rbn:RBXJA2T_00395 or cbol:CGC65_17040

50. Dutp Pyrophosphatase, EC 3.6.1.19, 3.6.1.23
   dUTP + H2O => PPi + 2 H+ + dUMP  (cytosol)
   Genes: capn:CBG49_13380 or ntr:B0W44_04475 or cia:BEN51_11815 or ctae:BGI42_03620

51. OPRT, EC 2.4.2.10
   Orotidylic acid + PPi + H+ <=> PRPP + Orotate  (cytosol)
   Genes: csb:CLSA_c12510

52. (S)-Dihydroorotate:Nad+ Oxidoreductase, EC 1.3.1.14, 1.3.3.2
   S-Dihydroorotate + NAD <=> Orotate + NADH + H+  (cytosol)
   Genes: ctet:BN906_00982 or tsu:Tresu_2513 or oih:OB1493 or spsy:AZE41_15895

53. Ureidoacrylate Amidohydrolase, EC 3.5.1.110
   (2Z)-3-(carbamoylamino)prop-2-enoate + H2O => (2Z)-3-aminoprop-2-enoate + H+ + Carbamate  (cytosol)
   Genes: aff:H3L97_02205

54. ATP:pseudouridine 5'-phosphotransferase, EC 2.7.1.83
   Pseudouridine + ATP <=> Pseudouridine 5'-phosphate + ADP + H+  (cytosol)
   Genes: eke:EK0264_10075 or acit:HPK19_09205

55. Cytidylate Kinase, EC 2.7.4.14, 2.7.4.25
   ATP + CMP + H+ <=> ADP + CDP  (cytosol)
   Genes: cpe:CPE1084

56. ODCase, EC 4.1.1.23
   H+ + Orotidylic acid => CO2 + UMP  (cytosol)
   Genes: cbt:CLH_2344

57. CARBPSYN-RXN, EC 6.3.5.5
   H2O + 2 ATP + L-Glutamine + H2CO3 => 2 ADP + Phosphate + L-Glutamate + 2 H+ + Carbamoylphosphate  (cytosol)
   Genes: roc:HF520_12840 or cpe:CPE2572 or haxi:HAALTHF_04080n

58. ASPCARBTRANS-RXN, EC 2.1.3.2
   L-Aspartate + Carbamoylphosphate => N-Carbamoyl-L-aspartate + Phosphate + H+  (cytosol)
   Genes: cad:Curi_c07020 or amij:EQM06_04205

59. Dihydroorotase, EC 3.5.2.3
   H+ + N-Carbamoyl-L-aspartate <=> H2O + S-Dihydroorotate  (cytosol)
   Genes: cdc:CD196_1398 or csci:HDCHBGLK_02207 or swa:A284_07605

60. 3-Hydroxypropionate:Nadp+ Oxidoreductase, EC 1.1.1.-, 1.1.1.298
   Hydracrylic acid + NADP <=> 3-Oxopropanoate + NADPH + H+  (cytosol)
   Genes: mgel:G5B37_10730

61. P1,P4-Bis(5'-Uridyl)-Tetraphosphate Uridylohydrolase, EC 3.6.1.17
   UppppU + H2O => UTP + H+ + UMP  (cytosol)
   Genes: lhd:HUO_09620

62. CTP synthase, EC 6.3.4.2
   H2O + ATP + L-Glutamine + UTP => ADP + Phosphate + L-Glutamate + CTP + 2 H+  (cytosol)
   Genes: hhm:BN341_18130 or csb:CLSA_c04950

63. Utp:Ammonia Ligase (Adp-Forming), EC 6.3.4.2
   ATP + NH3 + UTP => ADP + Phosphate + CTP + 2 H+  (cytosol)
   Genes: hhm:BN341_18130 or csb:CLSA_c04950

Subsystem: Pyrimidine metabolism